One subsystem of output_orthofinder_from_IAI1 (PaulineGHG/aucomana), a genome-scale metabolic model of an organism or community that the file does not name: 3 reactions and 5 genes.

1. 2-keto-4-pentenoate hydratase
   (2Z)-2-hydroxypenta-2,4-dienoate + H2O -> (S)-4-hydroxy-2-oxopentanoate  (cytosol)
   Genes: CP000802_1_0414

2. 4-hyroxy-2-oxovalerate/4-hydroxy-2-oxopentanoic acid aldolase, class I
   (S)-4-hydroxy-2-oxopentanoate <-> acetaldehyde + pyruvate  (cytosol)
   Genes: CP000802_1_0416

3. putative aldehyde dehydrogenase, ethanolamine utilization protein
   acetaldehyde + CoA + NAD+ <-> acetyl-CoA + NADH + H+  (cytosol)
   Genes: (CP000802_1_2573) or (CP000802_1_1343) or (CP000802_1_0415)

Genes: CP000802_1_0414, CP000802_1_2573, CP000802_1_1343, CP000802_1_0415, CP000802_1_0416

Subsystem: 2-hydroxypenta-2,4-dienoate degradation